bin_022 (David-Lee86/min-com-choc): L-tyrosine biosynthesis III
Organism: an organism or community that the file does not name
4 reactions and 2 genes.

- chorismate -> prephenate in the cytosol. Chorismate pyruvatemutase, no gene assigned.
- L-arogenate + 2-oxoglutarate <-> prephenate + L-glutamate in the cytosol. L-arogenate:2-oxoglutarate aminotransferase, no gene assigned.
- L-arogenate + oxaloacetate <-> prephenate + L-aspartate in the cytosol. L-Aspartate:2-oxoglutarate aminotransferase, no gene assigned.
- L-arogenate + NAD+ -> L-tyrosine + CO2 + NADH in the cytosol. L-arogenate:NAD+ oxidoreductase, encoded by (bin_022_contig102_68654_69046_+) or (bin_022_contig102_68449_68583_+).

Genes: bin_022_contig102_68654_69046_+, bin_022_contig102_68449_68583_+